Pyrimidine metabolism - Xanthomonas sp. CFBP 8443
KEGG pathway xaf00240
Organism: Xanthomonas sp. CFBP 8443 (Prokaryotes > Bacteria > other Gammaproteobacteria > Xanthomonas)
The steps and any description are KEGG's general ones. This genome's genes are matched to them by orthology.
Only part of this genome's gene assignments is listed here.
Class: Metabolism > Nucleotide metabolism

Pyrimidine deoxyribonucleotide biosynthesis, UDP => dTTP (module M00938, complete in this genome):
Step 1: UDP => dUDP. Reaction R02018.
Step 2: dUDP <=> dUTP. ATP + dUDP <=> ADP + dUTP (R02331, EC 2.7.4.6). Catalysed by nucleoside-diphosphate kinase: ndk (NUG20_11695).
Step 3: dUTP => dUMP. dUTP + H2O <=> dUMP + Diphosphate (R02100, EC 3.6.1.23). Catalysed by dUTP diphosphatase: dut (NUG20_19610).
Step 4: dUMP => dTMP. Reaction R02101 or R06613.
Step 5: dTMP => dTDP. ATP + dTMP <=> ADP + dTDP (R02094, EC 2.7.4.9). Catalysed by dTMP kinase: tmk (NUG20_06125).
Step 6: dTDP <=> dTTP. ATP + dTDP <=> ADP + dTTP (R02093, EC 2.7.4.6). Catalysed by nucleoside-diphosphate kinase: ndk.

Pyrimidine ribonucleotide biosynthesis, UMP => UDP/UTP,CDP/CTP (module M00052, partly present):
Step 1: UMP <=> UDP. ATP + UMP <=> ADP + UDP (R00158, EC 2.7.4.22). Catalysed by uridylate kinase: pyrH (NUG20_13920).
Step 2: UDP <=> UTP. ATP + UDP <=> ADP + UTP (R00156, EC 2.7.4.6). Catalysed by nucleoside-diphosphate kinase: ndk.
Step 3: UTP => CTP. Reaction R00571 or R00573.
Step 4: CTP <=> CDP. ATP + CDP <=> ADP + CTP (R00570, EC 2.7.4.6). Catalysed by nucleoside-diphosphate kinase: ndk.

Further reactions:
- L-Glutamine => Carbamoyl phosphate. 2 ATP + L-Glutamine + HCO3- + H2O <=> 2 ADP + Orthophosphate + L-Glutamate + Carbamoyl phosphate (R00575, EC 6.3.5.5). Catalysed by carbamoyl-phosphate synthase large subunit: carB (NUG20_10160); carbamoyl-phosphate synthase small subunit: carA (NUG20_10150).
- Orotate + 5-Phospho-alpha-D-ribose 1-diphosphate <=> Orotidine 5'-phosphate. Orotidine 5'-phosphate + Diphosphate <=> Orotate + 5-Phospho-alpha-D-ribose 1-diphosphate (R01870, EC 2.4.2.10). Catalysed by orotate phosphoribosyltransferase: pyrE (NUG20_19595).
- Orotidine 5'-phosphate => UMP. Orotidine 5'-phosphate <=> UMP + CO2 (R00965, EC 4.1.1.23). Catalysed by orotidine-5'-phosphate decarboxylase: pyrF (NUG20_00740).
- Uracil => UMP. UMP + Diphosphate <=> Uracil + 5-Phospho-alpha-D-ribose 1-diphosphate (R00966, EC 2.4.2.9). Catalysed by uracil phosphoribosyltransferase: upp (NUG20_08570).
- UMP => Uridine. UMP + H2O <=> Uridine + Orthophosphate (R00963, EC 3.1.3.5, 3.1.3.-). Catalysed by 5'/3'-nucleotidase: surE (NUG20_09470); pyrimidine 5'-nucleotidase: yjjG (NUG20_00930).
- UMP => Uracil. UMP + H2O <=> Uracil + D-Ribose 5-phosphate (R12955, EC 3.2.2.10). Catalysed by pyrimidine/purine-5'-nucleotide nucleosidase: ppnN (NUG20_13250).
- dUMP => dUDP. ATP + dUMP <=> ADP + dUDP (R02098, EC 2.7.4.9). Catalysed by dTMP kinase: tmk.
- dUMP => Deoxyuridine. dUMP + H2O <=> Deoxyuridine + Orthophosphate (R02102, EC 3.1.3.5, 3.1.3.-). Catalysed by 5'/3'-nucleotidase: surE; pyrimidine 5'-nucleotidase: yjjG.
- dTMP => Thymidine. dTMP + H2O <=> Thymidine + Orthophosphate (R01569, EC 3.1.3.5, 3.1.3.-). Catalysed by 5'/3'-nucleotidase: surE; pyrimidine 5'-nucleotidase: yjjG.
- dTMP => Thymine. dTMP + H2O <=> Thymine + 2-Deoxy-D-ribose 1-phosphate (R12956, EC 3.2.2.10). Catalysed by pyrimidine/purine-5'-nucleotide nucleosidase: ppnN.
- dTTP => dTMP. dTTP + H2O <=> dTMP + Diphosphate (R11323, EC 3.6.1.9). Catalysed by nucleoside triphosphate diphosphatase: mazG (NUG20_15430).
- UTP => UMP. UTP + H2O <=> UMP + Diphosphate (R00662, EC 3.6.1.9). Catalysed by nucleoside triphosphate diphosphatase: mazG.
- CTP => CMP. CTP + H2O <=> CMP + Diphosphate (R00515, EC 3.6.1.9). Catalysed by nucleoside triphosphate diphosphatase: mazG.
- CMP => Cytosine. CMP + H2O <=> Cytosine + D-Ribose 5-phosphate (R00510, EC 3.2.2.10). Catalysed by pyrimidine/purine-5'-nucleotide nucleosidase: ppnN.
- CMP => Cytidine. CMP + H2O <=> Cytidine + Orthophosphate (R00511, EC 3.1.3.5, 3.1.3.-). Catalysed by 5'/3'-nucleotidase: surE; pyrimidine 5'-nucleotidase: yjjG.
- CMP <=> CDP. ATP + CMP <=> ADP + CDP (R00512, EC 2.7.4.25). Catalysed by CMP/dCMP kinase: cmk (NUG20_11750).
- dCDP <=> dCTP. ATP + dCDP <=> ADP + dCTP (R02326, EC 2.7.4.6). Catalysed by nucleoside-diphosphate kinase: ndk.
- dCMP => Deoxycytidine. dCMP + H2O <=> Deoxycytidine + Orthophosphate (R01664, EC 3.1.3.5, 3.1.3.-). Catalysed by 5'/3'-nucleotidase: surE; pyrimidine 5'-nucleotidase: yjjG.
- dCMP <=> dCDP. ATP + dCMP <=> ADP + dCDP (R01665, EC 2.7.4.25). Catalysed by CMP/dCMP kinase: cmk.
- 2'-Deoxy-5-hydroxymethylcytidine-5'-diphosphate => 2'-Deoxy-5-hydroxymethylcytidine-5'-triphosphate. 2'-Deoxy-5-hydroxymethylcytidine-5'-diphosphate + ATP <=> 2'-Deoxy-5-hydroxymethylcytidine-5'-triphosphate + ADP (R00139, EC 2.7.4.6). Catalysed by nucleoside-diphosphate kinase: ndk.
- dCTP => dUTP. dCTP + H2O <=> dUTP + Ammonia (R02325, EC 3.5.4.13). Catalysed by dCTP deaminase: dcd (NUG20_08035).
- 3'-UMP => Uridine. 3'-UMP + H2O <=> Uridine + Orthophosphate (R01877, EC 3.1.3.6). Catalysed by 5'/3'-nucleotidase: surE.
- 3'-CMP => Cytidine. 3'-CMP + H2O <=> Cytidine + Orthophosphate (R02370, EC 3.1.3.6). Catalysed by 5'/3'-nucleotidase: surE.

Modules complete in this genome:
- Pyrimidine deoxyribonucleotide biosynthesis, UDP => dTTP (M00938)
